One subsystem of Path2Models BMID000000141865, a genome-scale metabolic model of Hahella chejuensis (strain KCTC 2396): 27 reactions and 33 genes.
The model assigns no subsystems; reactions are grouped by the KEGG pathway of their KEGG reaction, so a group may be only a fragment of its pathway. Arrows are two-way because the pipeline did not curate directions.

- H(+) + NADH(2-) + folate <-> dihydrofolate(2-) + NAD(+) in the intracellular. dihydrofolate:NAD+ oxidoreductase (EC 1.5.1.3), encoded by HCH_05856.
- H(+) + NADH(2-) + dihydrofolate(2-) <-> (6S)-5,6,7,8-tetrahydrofolate + NAD(+) in the intracellular. 5,6,7,8-tetrahydrofolate:NAD+ oxidoreductase (EC 1.5.1.3), encoded by HCH_00526 or HCH_05856.
- 2 H(+) + 2 NADH(2-) + folate <-> (6S)-5,6,7,8-tetrahydrofolate + 2 NAD(+) in the intracellular. 5,6,7,8-tetrahydrofolate:NAD+ oxidoreductase (EC 1.5.1.3), encoded by HCH_05856.
- H(+) + dihydrofolate(2-) + NADPH <-> NADP(+) + (6S)-5,6,7,8-tetrahydrofolate in the intracellular. 5,6,7,8-tetrahydrofolate:NADP+ oxidoreductase (EC 1.5.1.3), encoded by HCH_00526 or HCH_05856 or MetaCyc_GHAL_5223_MONOMER or MetaCyc_GHAL_5647_MONOMER.
- H(+) + NADPH + folate <-> dihydrofolate(2-) + NADP(+) in the intracellular. dihydrofolate:NADP+ oxidoreductase (EC 1.5.1.3), encoded by HCH_05856.
- H(+) + dihydrofolate(2-) + ADP + phosphate <-> ATP + L-glutamate + 7,8-dihydropteroate in the intracellular. 7,8-dihydropteroate:L-glutamate ligase (ADP-forming) (EC 6.3.2.12, 6.3.2.17), encoded by HCH_02439 or MetaCyc_GHAL_2353_MONOMER.
- 2-Amino-4-hydroxy-6-hydroxymethyl-7,8-dihydropteridine diphosphate + 4-aminobenzoate <-> diphosphate(3-) + 7,8-dihydropteroate in the intracellular. 2-amino-4-hydroxy-6-hydroxymethyl-7,8-dihydropteridine-diphosphate:4-aminobenzoate 2-amino-4-hydroxydihydropteridine-6-methenyltransferase (EC 2.5.1.15), encoded by HCH_01233 or MetaCyc_GHAL_1183_MONOMER.
- H2O + 7,8-dihydropteroate <-> 4-aminobenzoate + 2-amino-6-(hydroxymethyl)-7,8-dihydropteridin-4-ol in the intracellular. 2-amino-4-hydroxy-6-hydroxymethyl-7,8-dihydropteridine:4-aminobenzoate 2-amino-4-hydroxydihydropteridine-6-methenyltransferase (EC 2.5.1.15), encoded by HCH_01233.
- H(+) + 2-Amino-4-hydroxy-6-hydroxymethyl-7,8-dihydropteridine diphosphate + AMP <-> ATP + 2-amino-6-(hydroxymethyl)-7,8-dihydropteridin-4-ol in the intracellular. ATP:2-amino-4-hydroxy-6-hydroxymethyl-7,8-dihydropteridine 6'-pyrophosphotransferase (EC 2.7.6.3), encoded by HCH_06263 or HCH_06267 or MetaCyc_GHAL_6064_MONOMER or MetaCyc_GHAL_6068_MONOMER.
- 7,8-dihydroneopterin <-> glycolaldehyde + 2-amino-6-(hydroxymethyl)-7,8-dihydropteridin-4-ol in the intracellular. 2-amino-4-hydroxy-6-(D-erythro-1,2,3-trihydroxypropyl)-7,8-dihydropteridine glycolaldehyde-lyase (EC 4.1.2.25), encoded by HCH_06268 or MetaCyc_GHAL_6069_MONOMER.
- H(+) + pyruvate + 4-aminobenzoate <-> 4-amino-4-deoxychorismate(1-) in the intracellular. 4-amino-4-deoxychorismate pyruvate-lyase (EC 4.1.3.38), encoded by HCH_02146 or MetaCyc_GHAL_2072_MONOMER.
- chorismate(2-) + L-glutamine zwitterion <-> 4-amino-4-deoxychorismate(1-) + L-glutamate in the intracellular. chorismate:L-glutamine aminotransferase (EC 2.6.1.85), encoded by HCH_02662 or MetaCyc_GHAL_2522_MONOMER or MetaCyc_GHAL_2562_MONOMER or MetaCyc_GHAL_3600_MONOMER.
- Tetrahydrofolyl-[Glu](n) + ATP + L-glutamate <-> Tetrahydrofolyl-[Glu](n) + ADP + phosphate in the intracellular. Tetrahydrofolyl-[Glu](n):L-glutamate gamma-ligase (ADP-forming) (EC 6.3.2.17), encoded by HCH_02439.
- ATP + (6S)-5,6,7,8-tetrahydrofolate + L-glutamate <-> a tetrahydrofolate-glutamate + ADP + phosphate in the intracellular. Tetrahydrofolate:L-glutamate gamma-ligase (ADP-forming) (EC 6.3.2.17), encoded by HCH_02439.
- H2O + GTP <-> diphosphate(3-) + cyclic pyranopterin monophosphate hydrate in the intracellular. GTP 8,9-lyase (cyclic pyranopterin monophosphate-forming) (EC 4.1.99.18), encoded by HCH_03988 or HCH_05868 or HCH_05870.
- cyclic pyranopterin monophosphate hydrate + 2 a sulfur acceptor <-> Molybdopterin in the intracellular. R09395, encoded by HCH_05229 or HCH_05869.
- H2O + 7,8-dihydroneopterin 3'-triphosphate(4-) <-> H(+) + diphosphate(3-) + 7,8-dihydroneopterin 3'-phosphate(2-) in the intracellular. R04638 (EC 3.6.1.-, 3.6.1.n4), no gene assigned.
- phosphate + 7,8-dihydroneopterin <-> 7,8-dihydroneopterin 3'-phosphate(2-) + H2O in the intracellular. R04621 (EC 3.6.1.-), no gene assigned.
- 2 H(+) + 2 NADPH + folate <-> 2 NADP(+) + (6S)-5,6,7,8-tetrahydrofolate in the intracellular. 5,6,7,8-tetrahydrofolate:NADP+ oxidoreductase (EC 1.5.1.3), encoded by HCH_05856.
- 3 H(+) + 7-cyano-7-deazaguanine + 2 NADPH <-> 7-ammoniomethyl-7-deazaguanine + 2 NADP(+) in the intracellular. 7-aminomethyl-7-carbaguanine:NADP+ oxidoreductase (EC 1.7.1.13), encoded by HCH_04489 or MetaCyc_GHAL_4307_MONOMER.
- H(+) + H2O + GTP <-> Formamidopyrimidine nucleoside triphosphate in the intracellular. GTP 8,9-hydrolase (EC 3.5.4.16), encoded by HCH_00527.
- H2O + Formamidopyrimidine nucleoside triphosphate <-> 2 H(+) + formate + triaminopyrimidine triphosphate in the intracellular. formamidopyrimidine nucleoside triphosphate amidohydrolase (EC 3.5.4.16), encoded by HCH_00527.
- H(+) + triaminopyrimidine triphosphate <-> 2,5-Diamino-6-(5'-triphosphoryl-3',4'-trihydroxy-2'-oxopentyl)- amino-4-oxopyrimidine in the intracellular. 2,5-Diaminopyrimidine nucleoside triphosphate mutase (EC 3.5.4.16), encoded by HCH_00527.
- H(+) + H2O + 7,8-dihydroneopterin 3'-triphosphate(4-) <-> 2,5-Diamino-6-(5'-triphosphoryl-3',4'-trihydroxy-2'-oxopentyl)- amino-4-oxopyrimidine in the intracellular. 2-Amino-4-hydroxy-6-(erythro-1,2,3-trihydroxypropyl) dihydropteridine triphosphate hydrolase (EC 3.5.4.16), encoded by HCH_00527.
- H(+) + H2O + 7-cyano-7-deazaguanine + ADP + phosphate <-> NH4(+) + ATP + 7-carboxy-7-deazaguanine in the intracellular. 7-carboxy-7-carbaguanine:ammonia ligase (ADP-forming) (EC 6.3.4.20), encoded by HCH_06642.
- H(+) + triphosphate(4-) + 6-pyruvoyl-5,6,7,8-tetrahydropterin <-> H(+) + 7,8-dihydroneopterin 3'-triphosphate(4-) in the intracellular. 2-amino-4-hydroxy-6-(erythro-1,2,3-trihydroxypropyl) dihydropteridine triphosphate lyase (EC 4.2.3.12), encoded by MetaCyc_GHAL_2040_MONOMER.
- 3 H2O + 7,8-dihydroneopterin 3'-triphosphate(4-) <-> 2 H(+) + 3 phosphate + 7,8-dihydroneopterin in the intracellular. 2-Amino-4-hydroxy-6-(erythro-1,2,3-trihydroxypropyl) dihydropteridine triphosphate phosphohydrolase (alkaline optimum) (EC 3.1.3.1), encoded by HCH_01191 or HCH_04851 or HCH_05826.

Genes: HCH_00526, HCH_05856, MetaCyc_GHAL_5223_MONOMER, MetaCyc_GHAL_5647_MONOMER, HCH_02662, MetaCyc_GHAL_2522_MONOMER, MetaCyc_GHAL_2562_MONOMER, MetaCyc_GHAL_3600_MONOMER, HCH_02146, MetaCyc_GHAL_2072_MONOMER, HCH_02439, MetaCyc_GHAL_2353_MONOMER, HCH_01233, MetaCyc_GHAL_1183_MONOMER, HCH_06263, HCH_06267, MetaCyc_GHAL_6064_MONOMER, MetaCyc_GHAL_6068_MONOMER, HCH_06268, MetaCyc_GHAL_6069_MONOMER, HCH_00527, HCH_01191, HCH_04851, HCH_05826, HCH_03988, HCH_05868, HCH_05870, HCH_05229, HCH_05869, HCH_06642, HCH_04489, MetaCyc_GHAL_4307_MONOMER, MetaCyc_GHAL_2040_MONOMER

Subsystem: Folate biosynthesis